AGORA2 Pseudomonas aeruginosa PA45: Miscellaneous
Organism: Pseudomonas aeruginosa PA45
21 reactions and 53 genes.
Reactions are grouped by the subsystem they have in other AGORA2 strains.

reaction | equation | compartment | EC | gene rule | PMID
2-Oxoaldehyde:NAD+ 2-oxidoreductase | 2-Oxoaldehyde + H2O + NAD+ <=> 2-Oxocarboxylate + 2 H+ + NADH | cytoplasm | - | WP_003144232.1 | -
alpha-amino acid:NADP+ oxidoreductase (deaminating) | alpha-Amino acid + H2O + NADP+ <=> 2-Oxocarboxylate + NADPH + Ammonium | cytoplasm | - | H734_RS13445 or WP_003091859.1 | -
L-amino-aicd:NAD+ oxidoreductase (deaminating) | H2O + L-2-Amino acid + NAD+ <=> 2-Oxocarboxylate + NADH + Ammonium | cytoplasm | - | H734_RS13445 or WP_003091859.1 | -
Amide hydrolase | Amide + H2O <=> R total + Ammonium | cytoplasm | - | H734_RS24965 or H734_RS25895 or WP_003457770.1 or WP_003106035.1 or H734_RS14360 or H734_RS26680 or H734_RS28395 | -
cyclic 2,3-diphosphoglycerate synthase | 2,3-bisphosphonato-D-glycerate(5-) + ATP + H+ <=> ADP + Cyclic 2,3-bisphospho-D-glycerate + phosphate | cytoplasm | - | H734_RS14505 or WP_003453631.1 | -
D-Glyceraldehyde 3-phosphate phosphatase | L-arginine + Glyceraldehyde 3-phosphate <=> H+ + L-N2-(2-Carboxyethyl)arginine + phosphate | cytoplasm | - | H734_RS20485 or WP_003094332.1 | -
Carboxylic Acid Dissociation | CO2 + H2O <=> H+ + Bicarbonate | cytoplasm | 4.2.1.1 | H734_RS22185 or WP_003095021.1 or H734_RS27395 or WP_003107081.1 or H734_RS05690 or WP_003083701.1 | -
Peptidylproline Cis-Trans-Isomerase | Peptidylproline-(Omega=0) <=> Peptidylproline-(Omega=180) | cytoplasm | 5.2.1.8 | WP_003458420.1 | -
Methylated-DNA-[Protein]-Cysteine S-Methyltransferase | Protein-L-Cysteine + Dna-Containing-6-O-Methylguanine <=> Protein-S-Methyl-L-Cysteine + Dna-Containing-Guanine | cytoplasm | 2.1.1.63 | H734_RS10425 or WP_003452374.1 | -
Peptide-L-Aspartate, 2-Oxoglutarate:Oxygen Oxidoreductase (3-Hydroxylating) | Peptide-L-Aspartate + 2-Oxoglutarate + O2 => Peptide-3-Hydroxy-L-Aspartate + CO2 + Succinate | cytoplasm | 1.14.11.16 | WP_003089190.1 or WP_003158799.1 | -
S-Adenosyl-L-Methionine:2- (3-Carboxy-3-Aminopropyl)-L-Histidine Methyltransferase | Peptide-2-[3-Carboxy-3-(Methylammonio)Propyl]-L-Histidine + S-Adenosyl-L-homocysteine + H+ <=> Peptide-2-(3-Carboxy-3-Aminopropyl)-L-Histidine + S-Adenosyl-L-methionine | cytoplasm | 2.1.1.98 | WP_003101947.1 or WP_003114049.1 | -
alcohol:NAD+ oxidoreductase | 2-Hydroxymethylnaphthalene + NAD+ <=> 2-Naphthaldehyde + H+ + NADH | cytoplasm | - | H734_RS06025 or WP_003113628.1 or WP_003113749.1 or H734_RS24865 or WP_003118209.1 or H734_RS06985 or H734_RS05370 or WP_003101834.1 or H734_RS26085 or H734_RS06600 or H734_RS01095 | -
alcohol:NAD+ oxidoreductase | 1-Hydroxymethylnaphthalene + NAD+ <=> 1-Naphthaldehyde + H+ + NADH | cytoplasm | - | WP_003101834.1 or H734_RS05370 or H734_RS26085 or WP_003118209.1 or H734_RS06985 or H734_RS01095 or H734_RS06600 or H734_RS06025 or WP_003113628.1 or WP_003113749.1 or H734_RS24865 | -
Orthophosphoric-monoester phosphohydrolase (alkaline optimum) | H2O + Phosphate monoester <=> H+ + alcohol + phosphate | cytoplasm | - | WP_003453877.1 | -
NAD+:peptide-diphthamide N-(ADP-D-ribosyl)transferase | NAD+ + Peptide diphthamide <=> H+ + Nicotinamide + Peptide N-(ADP-D-ribosyl)diphthamide | cytoplasm | - | WP_003161759.1 or H734_RS20860 | -
primary_alcohol:NAD+ oxidoreductase | Primary alcohol + NAD+ <=> Aldehyde + H+ + NADH | cytoplasm | - | H734_RS06025 or WP_003113628.1 or WP_003113749.1 or H734_RS24865 or H734_RS06985 or WP_003118209.1 or WP_003101834.1 or H734_RS05370 or H734_RS26085 or H734_RS06600 or H734_RS01095 | -
Aldehyde:oxygen oxidoreductase | Aldehyde + H2O + O2 => R total + Hydrogen peroxide + H+ | cytoplasm | - | WP_003106770.1 | -
[Acetyl-CoA carboxylase] phosphate phosphohydrolase | [Acetyl-CoA carboxylase] phosphate + H2O <=> [Acetyl-CoA carboxylase] + H+ + phosphate | cytoplasm | - | WP_003453872.1 | -
Peroxidase (Multiple Substrates) | Hydrogen peroxide + methanol => formaldehyde + 2 H2O | cytoplasm | 1.11.1.21, 1.11.1.6, 1.11.1.7 | H734_RS30470 or WP_003103909.1 or H734_RS06185 or H734_RS21830 or H734_RS05115 or WP_003094881.1 or WP_003092073.1 or WP_003102302.1 or WP_003099129.1 or WP_003451839.1 | -
Secondary_alcohol:NAD+ oxidoreductase | Secondary alcohol + NAD+ <=> H+ + Ketone + NADH | cytoplasm | - | WP_003113749.1 or H734_RS24865 or H734_RS06025 or WP_003113628.1 or H734_RS06600 or H734_RS01095 or WP_003118209.1 or H734_RS06985 or H734_RS05370 or WP_003101834.1 or H734_RS26085 | -
(S)-Methylmalonate Semialdehyde:Oxygen Oxidoreductase Valine, Leucine And Isoleucine Degradation | Methylmalonate + Hydrogen peroxide + H+ <=> 2-methyl-3-oxopropanoate + H2O + O2 | cytoplasm | 1.2.3.1 | WP_003106770.1 | -